Inositol phosphate metabolism in Synechococcus elongatus (strain PCC 7942)
Subsystem of Path2Models BMID000000140884, a genome-scale metabolic model of Synechococcus elongatus (strain PCC 7942). It holds 4 reactions and 3 genes.
The model assigns no subsystems; reactions are grouped by the KEGG pathway of their KEGG reaction, so a group may be only a fragment of its pathway. Arrows are two-way because the pipeline did not curate directions.

- glycerone phosphate <=> D-glyceraldehyde 3-phosphate in the intracellular. D-glyceraldehyde-3-phosphate aldose-ketose-isomerase (EC 5.3.1.1), encoded by Synpcc7942_1261. KEGG R01015.
- H2O + 1D-myo-inositol 3-phosphate(2-) <=> myo-inositol + phosphate in the intracellular. 1D-myo-Inositol 3-phosphate phosphohydrolase (EC 3.1.3.25), encoded by Synpcc7942_1763 or Synpcc7942_2582. KEGG R01187.
- H2O + 1D-myo-inositol 4-phosphate(2-) <=> myo-inositol + phosphate in the intracellular. 1D-myo-Inositol 4-phosphate phosphohydrolase (EC 3.1.3.25), encoded by Synpcc7942_1763 or Synpcc7942_2582. KEGG R01186.
- H2O + 1D-myo-inositol 1-phosphate(2-) <=> myo-inositol + phosphate in the intracellular. 1D-myo-Inositol 1-phosphate phosphohydrolase (EC 3.1.3.25), encoded by Synpcc7942_1763 or Synpcc7942_2582. KEGG R01185.

Genes: Synpcc7942_1261, Synpcc7942_1763, Synpcc7942_2582